C5-Branched dibasic acid metabolism in Alicyclobacillus acidocaldarius subsp. acidocaldarius (strain ATCC 27009 / DSM 446 / 104-1A)
Subsystem of Path2Models BMID000000140735, a genome-scale metabolic model of Alicyclobacillus acidocaldarius subsp. acidocaldarius (strain ATCC 27009 / DSM 446 / 104-1A). It holds 6 reactions and 8 genes.
The model assigns no subsystems; reactions are grouped by the KEGG pathway of their KEGG reaction, so a group may be only a fragment of its pathway. Arrows are two-way because the pipeline did not curate directions.

1. R03898, EC 4.2.1.35
   H2O + citraconate(2-) ⇌ D-erythro-3-methylmalate(2-)  (intracellular)
   Genes: Aaci_2224 or Aaci_2225

2. (2R,3S)-3-methylmalate:NAD+ oxidoreductase, EC 1.1.1.85, 1.1.1.n5
   NADH(2-) + CO(2) + 2-oxobutanoate ⇌ D-erythro-3-methylmalate(2-) + NAD(+)  (intracellular)
   Genes: Aaci_2226

3. (R)-2-Methylmalate hydro-lyase, EC 4.2.1.35
   H2O + citraconate(2-) ⇌ D-citramalate(2-)  (intracellular)
   Genes: Aaci_2224 or Aaci_2225

4. pyruvate:pyruvate acetaldehydetransferase (decarboxylating), EC 2.2.1.6, 4.1.3.18
   H(+) + 2 pyruvate ⇌ CO(2) + 2-acetyllactate  (intracellular)
   Genes: Aaci_2228 or Aaci_2229

5. 4-hydroxy-4-methyl-2-oxoglutarate pyruvate-lyase (pyruvate-forming), EC 4.1.3.17
   2 pyruvate ⇌ 4-hydroxy-4-methyl-2-oxoglutarate(2-)  (intracellular)
   Genes: Aaci_1611

6. Itaconate:CoA ligase (ADP-forming), EC 6.2.1.5
   CoA + itaconate(2-) + ATP ⇌ itaconyl-CoA(5-) + ADP + phosphate  (intracellular)
   Genes: Aaci_1375 or Aaci_1376